997890.6 (emmamglass/PATHGENN): Glutathione metabolism
Organism: Bacteroides uniformis CL03T12C37
9 reactions and 13 genes.
The model file names no subsystems; reactions are grouped by the subsystem or pathway that their identifiers have in BiGG, VMH, KEGG or MetaCyc, so a group may be only a fragment of its pathway.
The model names genes by KEGG entries, such as abac:LuPra_05588. These are probably homologs, not this organism's own genes.

1. (5-Glutamyl)-peptide:amino-acid 5-glutamyltransferase (rxn11997_c), EC 2.3.2.2
   R-S-Glutathione + H2O ⇌ R-S-Cysteinylglycine + L-Glutamate  (cytosol)
   Genes: abac:LuPra_05588 or hpaz:K756_11830

2. Glutathione Gamma-Glutamylaminopeptidase (rxn33431_c), EC 2.3.2.2, 3.4.19.13
   H2O + GSH ⇌ L-Glutamate + Cys-Gly  (cytosol)
   Genes: abac:LuPra_05588 or hpaz:K756_11830

3. Gamma-Glutamylcysteine Synthetase (rxn27893_c), EC 6.3.2.2
   ATP + L-Glutamate + L-Cysteine → gamma-Glutamylcysteine + ADP + Phosphate + H+  (cytosol)
   Genes: mst:Msp_0837

4. Glutathione:L-Amino-Acid 5-Glutamyltransferase (rxn05952_c), EC 2.3.2.2
   GSH + L-Amino acid ⇌ (5-L-Glutamyl)-L-amino acid + Cys-Gly  (cytosol)
   Genes: abac:LuPra_05588 or hpaz:K756_11830

5. L-cysteinylglycine dipeptidase (rxn32991_c), EC 3.4.11.1, 3.4.11.2, 3.4.11.23
   H2O + Cys-Gly ⇌ Glycine + L-Cysteine  (cytosol)
   Genes: bun:Bun01g_19600 or selt:BCS37_04265 or bun:Bun01g_15490 or nco:AAW31_09975 or lgu:LG3211_1436 or asx:CDL62_03600

6. Cytosol Aminopeptidase (rxn31689_c), EC 3.4.11.1, 3.4.11.2, 3.4.11.23
   H2O + R-S-Cysteinylglycine ⇌ R-S-Alanine + Glycine  (cytosol)
   Genes: bun:Bun01g_19600 or selt:BCS37_04265 or bun:Bun01g_15490 or nco:AAW31_09975 or lgu:LG3211_1436 or asx:CDL62_03600

7. Isocitrate Dehydrogenase (Nadp+) (rxn33806_c), EC 1.1.1.42
   NADP + Isocitrate → NADPH + CO2 + 2-Oxoglutarate  (cytosol)
   Genes: bun:Bun01g_37710

8. Glutathione Reductase (Nadph) (rxn32133_c), EC 1.6.4.2, 1.8.1.7
   Oxidized glutathione + NADPH + H+ ⇌ NADP + 2 GSH  (cytosol)
   Genes: llm:llmg_2331

9. GLUTATHIONE PEROXIDASE 6 (rxn33349_c), EC 1.11.1.9
   H2O2 + 2 GSH → 2 H2O + Oxidized glutathione  (cytosol)
   Genes: hdn:Hden_1961 or apm:HIMB5_00006620